tetrahydromonapterin biosynthesis in an organism or community that the file does not name
Subsystem of GCA_000828055.2 (dienerlab/2026_strain_course), a genome-scale metabolic model of an organism or community that the file does not name. It holds 6 reactions and 2 genes.

reaction | equation | compartment | EC | gene rule | PMID
rxn00299_c0: GTP 7,8-8,9-dihydrolase | H2O + GTP -> 2 H+ + Formate + 7,8-Dihydroneopterin 3'-triphosphate | cytosol | 3.5.4.16 | CP010523_2_1537 | -
rxn03419_c0: formamidopyrimidine nucleoside triphosphate amidohydrolase | H2O + Formamidopyrimidine nucleoside triphosphate <-> H+ + Formate + 2,5-Diaminopyrimidine nucleoside triphosphate | cytosol | 3.5.4.16 | CP010523_2_1537 | -
rxn03421_c0: 2,5-Diaminopyrimidine nucleoside triphosphate mutase | 2,5-Diaminopyrimidine nucleoside triphosphate <-> 2,5-Diamino-6-(5'-triphosphoryl-3',4'-trihydroxy-2'-oxopentyl)- amino-4-oxopyrimidine | cytosol | 3.5.4.16 | CP010523_2_1537 | -
rxn03174_c0: 2-Amino-4-hydroxy-6-(erythro-1,2,3-trihydroxypropyl) dihydropteridine triphosphate hydrolase | 2,5-Diamino-6-(5'-triphosphoryl-3',4'-trihydroxy-2'-oxopentyl)- amino-4-oxopyrimidine -> H2O + 7,8-Dihydroneopterin 3'-triphosphate | cytosol | 3.5.4.16 | CP010523_2_1537 | -
rxn08341_c0: dihydroneopterin triphosphate 2'-epimerase | 7,8-Dihydroneopterin 3'-triphosphate <-> dihydromonapterin-triphosphate | cytosol | 5.1.99.7 | CP010523_2_1418 | -
rxn00302_c0: GTP 8,9-hydrolase | H2O + GTP -> H+ + Formamidopyrimidine nucleoside triphosphate | cytosol | 3.5.4.16 | CP010523_2_1537 | -

Genes: CP010523_2_1537, CP010523_2_1418